bin_26_operams (gzampieri/coco_paper): Nucleotide Metabolism
Organism: an organism or community that the file does not name
7 reactions and 3 genes.
The model file names no subsystems; reactions are grouped by the subsystem or pathway that their identifiers have in BiGG, VMH, KEGG or MetaCyc, so a group may be only a fragment of its pathway.

- ATP + Ammonium + UTP → ADP + CTP + 2 H+ + Phosphate in the cytosol. CTP synthase  NH3 (EC 6.3.4.2), encoded by bin_26_operams__5_135.
- (S)-Dihydroorotate + Coenzyme ferredoxin 420-2 (oxidized) ⇌ Orotate + Coenzyme ferredoxin 420-2 (reduced) in the cytosol. DHORD7, encoded by bin_26_operams__12_33.
- H+ + H2O + 5-Methylcytosine ⇌ Ammonium + Thymine in the cytosol. 5-Methylcytosine aminohydrolase (EC 3.5.4.1), no gene assigned.
- DATP + H2O → DADP + H+ + Phosphate in the cytosol. NTP2, encoded by bin_26_operams__2_247.
- DCTP + H2O → DCDP + H+ + Phosphate in the cytosol. NTP6 (EC 3.6.1.15), encoded by bin_26_operams__2_247.
- DUTP + H2O → DUDP + H+ + Phosphate in the cytosol. NTP8 (EC 3.6.1.39), encoded by bin_26_operams__2_247.
- DTTP + H2O → DTDP + H+ + Phosphate in the cytosol. DTTP nucleotidohydrolase (EC 3.6.1.5), encoded by bin_26_operams__2_247.

Genes: bin_26_operams__5_135, bin_26_operams__12_33, bin_26_operams__2_247